MegaModel for ASV00004 from 2 GCFs (ModelSEED/ProjectNotebooks): Methionine Metabolism
Organism: an organism or community that the file does not name
7 reactions and 8 genes.
The model file names no subsystems; reactions are grouped by the subsystem or pathway that their identifiers have in BiGG, VMH, KEGG or MetaCyc, so a group may be only a fragment of its pathway.

1. homoserine O-succinyltransferase, EC 2.3.1.46
   Succinyl-CoA + L-homoserine => O-Succinyl-L-homoserine + CoA  (cytosol)
   Genes: 930942.3.1622.peg
   MetaNetX MNXR3051

2. S-ribosylhomocysteine cleavage enzyme, EC 4.4.1.21
   S-Ribosyl-L-homocysteine => 4,5-dihydroxy-2,3-pentanedione + L-homocysteine  (cytosol)
   Genes: g.3735.peg.978
   MetaNetX MNXR4623

3. Cystathionine Beta-Synthase, EC 4.2.1.22
   L-homocysteine + L-serine => L-cystathionine + H2O  (cytosol)
   Genes: 930942.3.127_8.peg or 930942.3.1623_5.peg
   Rhea 10115; KEGG R01290; MetaNetX MNXR97019

4. Cystathionine G-Lyase, EC 4.4.1.1
   L-cystathionine + H2O => 2-Oxobutanoate + L-cysteine + Ammonium  (cytosol)
   Genes: g.3735.peg.489
   Rhea 14008; KEGG R01001; MetaNetX MNXR97012

5. homocysteine S-methyltransferase, EC 2.1.1.10
   S-Adenosyl-L-methionine + L-homocysteine => S-Adenosyl-L-homocysteine + H+ + L-methionine  (cytosol)
   Genes: 930942.3.136.peg
   MetaNetX MNXR2929

6. Methionine Adenosyltransferase, EC 2.5.1.6
   ATP + H2O + L-methionine => S-Adenosyl-L-methionine + phosphate + Diphosphate  (cytosol)
   Genes: g.3735.peg.1725
   Rhea 21083; KEGG R00177; MetaNetX MNXR101407

7. Homocysteine Methyltransferase, EC 2.1.1.10
   S-Methyl-L-methionine + L-homocysteine => H+ + 2 L-methionine  (cytosol)
   Genes: g.3735.peg.242
   MetaNetX MNXR2930